One subsystem of AGORA 1.03 Bacteroides oleiciplenus YIT 12058, a genome-scale metabolic model of Bacteroides oleiciplenus YIT 12058: 17 reactions and 16 genes.

1. L-aspartate oxidase, EC 1.4.3.16, 1.4.3.2
   L-aspartate(1-) + H2O + O2 -> Hydrogen peroxide + Ammonium + Oxaloacetate  (cytosol)
   Genes: g.27474.CDS.2562

2. L-aspartate oxidase, EC 1.5.99
   L-aspartate(1-) + Fumarate -> H+ + Iminoaspartate + Succinate  (cytosol)

3. quinolinate synthase, EC 2.5.1.72
   Dihydroxyacetone phosphate + Iminoaspartate -> 2 H2O + phosphate + quinolinate(2-)  (cytosol)
   Genes: 742727.4.peg.2484

4. Nicotinate-Nucleotide Diphosphorylase (Carboxylating), EC 2.4.2.19
   2 H+ + 5-Phospho-alpha-D-ribose 1-diphosphate + quinolinate(2-) -> CO2 + Nicotinate D-ribonucleotide + Diphosphate  (cytosol)
   Genes: 742727.4.peg.4826

5. Nicotinate-Nucleotide Adenylyltransferase, EC 2.7.7.1, 2.7.7.18
   ATP + H+ + Nicotinate D-ribonucleotide -> Deamino-NAD+ + Diphosphate  (cytosol)
   Genes: 742727.4.peg.3372

6. NAD synthase (nh3), EC 6.3.1.5, 6.3.5.1
   ATP + Deamino-NAD+ + Ammonium -> AMP + H+ + NAD+ + Diphosphate  (cytosol)
   Genes: 742727.4.peg.3709

7. NAD Synthase (Glutamine-Hydrolysing), EC 6.3.5.1
   ATP + Deamino-NAD+ + L-glutamine + H2O -> AMP + L-glutamate(1-) + H+ + NAD+ + Diphosphate  (cytosol)
   Genes: g.27474.CDS.3769

8. Nicotinate-nucleotide dimethylbenzimidazole phosphoribosyltransferase, EC 2.4.2.21
   5,6-Dimethylbenzimidazole + Nicotinate D-ribonucleotide -> N1-(5-Phospho-alpha-D-ribosyl)-5,6-dimethylbenzimidazole + H+ + Nicotinate  (cytosol)
   Genes: g.27474.CDS.130

9. nucleotide phosphatase, EC 2.4.2.1
   H+ + Nicotinate + alpha-D-Ribose 1-phosphate <-> Nicotinate D-ribonucleoside + phosphate  (cytosol)
   Genes: g.27474.CDS.1610 or g.27474.CDS.3593

10. Nicotinate D-Ribonucleotide Phosphohydrolase, EC 3.1.3.-, 3.1.3.5
   H2O + Nicotinate D-ribonucleotide -> Nicotinate D-ribonucleoside + phosphate  (cytosol)
   Genes: g.27474.CDS.1642 or g.27474.CDS.1611 or g.27474.CDS.1476

11. L-aspartate oxidase, EC 1.4.3.16
   L-aspartate(1-) + O2 -> Hydrogen peroxide + H+ + Iminoaspartate  (cytosol)
   Genes: g.27474.CDS.2562

12. L-aspartate oxidase
   L-aspartate(1-) + FMN -> Reduced FMN + H+ + Iminoaspartate  (cytosol)
   Genes: 742727.4.peg.2516

13. NAD Kinase, EC 2.7.1.23
   ATP + NAD+ -> ADP + H+ + NADP+  (cytosol)
   Genes: g.27474.CDS.3794

14. NAD kinase (dTTP), EC 2.7.1.23
   dTTP + NAD+ -> dTDP + H+ + NADP+  (cytosol)
   Genes: g.27474.CDS.3794

15. nicotinamide-nucleotide adenylyltransferase, EC 2.7.7.1, 2.7.7.18
   ATP + H+ + NMN -> NAD+ + Diphosphate  (cytosol)
   Genes: g.27474.CDS.3512

16. NMN phosphatase
   ADP + H+ + NMN -> ATP + N-Ribosylnicotinamide  (cytosol)
   Genes: g.27474.CDS.5116

17. Purine-Nucleoside Phosphorylase, EC 2.4.2, 2.4.2.1
   phosphate + N-Ribosylnicotinamide <-> H+ + Nicotinamide + alpha-D-Ribose 1-phosphate  (cytosol)
   Genes: g.27474.CDS.3593 or g.27474.CDS.1610

Subsystem: NAD metabolism